yl_cyto_manipulated (erik40021/Modeling_iGEM): Alkane catabolism
Organism: an organism or community that the file does not name
9 reactions.

- H + Nicotinamide adenine dinucleotide phosphate reduced + O2 + Decane n C100 <=> H2O + NADP+ + Decanol n C100 in the cytoplasm. decane hydroxylase, no gene assigned.
- O2 + Decanol n C100 <=> Hydrogen_peroxide + Decanal n C100 in the cytoplasm. decanol oxidase, no gene assigned.
- H2O + NAD+ + Decanal n C100 => H + Nicotinamide adenine dinucleotide reduced + Decanoate n C100 in the cytoplasm. decanaldehyde dehydrogenase, no gene assigned.
- O2 + Hexadecanol n C160 <=> Hydrogen_peroxide + Hexadecanal n C160 in the cytoplasm. hexadecanol oxidase, no gene assigned.
- H2O + NAD+ + Hexadecanal n C160 => H + Nicotinamide adenine dinucleotide reduced + Hexadecanoate n C160 in the cytoplasm. hexadecanaldehyde dehydrogenase, no gene assigned.
- H + Nicotinamide adenine dinucleotide phosphate reduced + O2 + Hexadecane n C160 <=> H2O + NADP+ + Hexadecanol n C160 in the cytoplasm. hexadecane hydroxylase, no gene assigned.
- H + Nicotinamide adenine dinucleotide phosphate reduced + O2 + Dodecane n C120 <=> H2O + NADP+ + Dodecanol n C120 in the cytoplasm. dodecane hydroxylase, no gene assigned.
- O2 + Dodecanol n C120 => Hydrogen_peroxide + Dodecanal n C120 in the cytoplasm. dodecanol oxidase, no gene assigned.
- H2O + NAD+ + Dodecanal n C120 => H + Nicotinamide adenine dinucleotide reduced + Dodecanoate n C120 in the cytoplasm. dodecanaldehyde dehydrogenase, no gene assigned.